698952.3 (emmamglass/Gardnerella_Pangenome): Pyruvate metabolism
Organism: Gardnerella vaginalis 0288E
4 reactions and 4 genes.
The model file names no subsystems; reactions are grouped by the subsystem or pathway that their identifiers have in BiGG, VMH, KEGG or MetaCyc, so a group may be only a fragment of its pathway.
Gene identifiers with a prefix, such as hde:HDEF_2129, appear to be sequence matches in KEGG and can belong to other species.

1. Glyoxalase Ii (rxn33079_c), EC 3.1.2.6
   (R)-S-Lactoylglutathione + H2O <=> GSH + D-Lactate + H+  (cytosol)
   Genes: hde:HDEF_2129

2. NTP:pyruvate O2-phosphotransferase (rxn01667_c), EC 2.7.1.40
   NTP + Pyruvate <=> NDP + Phosphoenolpyruvate + H+  (cytosol)
   Genes: gvg:HMPREF0421_20976

3. Phosphoenolpyruvate Carboxylase (rxn32421_c), EC 4.1.1.31
   CO2 + H2O + Phosphoenolpyruvate <=> Oxaloacetate + Phosphate + H+  (cytosol)
   Genes: gvg:HMPREF0421_20155

4. Pyruvate Formate Lyase (rxn34258_c), EC 2.3.1.54
   CoA + Pyruvate <=> Acetyl-CoA + Formate  (cytosol)
   Genes: gvg:HMPREF0421_20633

Genes: gvg:HMPREF0421_20155, hde:HDEF_2129, gvg:HMPREF0421_20976, gvg:HMPREF0421_20633